Mergem of iABA974 (mergem v1.1.0) (AzizBenA/iABA974_SoF1_GEM): TCA cycle
Organism: an organism or community that the file does not name
3 reactions and 4 genes.
The model file names no subsystems; reactions are grouped by the subsystem or pathway that their identifiers have in BiGG, VMH, KEGG or MetaCyc, so a group may be only a fragment of its pathway.

1. Pyruvate carboxylase, EC 6.4.1.1
   ATP + Bicarbonate + Pyruvate -> ADP + H+ + Oxaloacetate + Phosphate  (cytosol)
   Genes: AAFOLC_16750 Closed in the default model.

2. Pyruvate dehydrogenase (dihydrolipoamide dehydrogenase) reversible, EC 1.8.1.4
   Dihydrolipoamide + Nicotinamide adenine dinucleotide -> H+ + Lipoamide + Nicotinamide adenine dinucleotide - reduced  (cytosol)
   Genes: AAFOLC_06730 or AAFOLC_15115

3. Oxoglutarate dehydrogenase (lipoamide), EC 1.2.4.2
   2-Oxoglutarate + H+ + Lipoamide <-> CO2 + S Succinyldihydrolipoamide  (cytosol)
   Genes: AAFOLC_06715